Pathway: Butanoate metabolism - Brucella sp. 09RB8471
KEGG pathway brj00650
Organism: Brucella sp. 09RB8471 (Prokaryotes > Bacteria > Alphaproteobacteria > Brucella)
Genes are placed on KEGG's reference pathway by orthology. The organism may not use every step.
Class: Metabolism > Carbohydrate metabolism

## GABA (gamma-Aminobutyrate) shunt (module M00027, complete in this genome)
Step 1: L-Glutamate => 4-Aminobutanoate. L-Glutamate <=> 4-Aminobutanoate + CO2 (R00261, EC 4.1.1.15). Catalysed by glutamate decarboxylase: BKD03_02495.
Step 2: 4-Aminobutanoate <=> Succinate semialdehyde. 4-Aminobutanoate + Pyruvate <=> Succinate semialdehyde + L-Alanine (R10178, EC 2.6.1.96). Catalysed by 4-aminobutyrate---pyruvate transaminase: BKD03_09885.
Step 3: Succinate semialdehyde => Succinate. Succinate semialdehyde + NAD+ + H2O <=> Succinate + NADH + H+ (R00713, EC 1.2.1.16). Catalysed by succinate-semialdehyde dehydrogenase / glutarate-semialdehyde dehydrogenase: BKD03_02745, gabD (BKD03_13580). Alternatively: Succinate semialdehyde + NADP+ + H2O <=> Succinate + NADPH + H+ (R00714, EC 1.2.1.16, 1.2.1.79). Catalysed by succinate-semialdehyde dehydrogenase / glutarate-semialdehyde dehydrogenase: BKD03_02745, gabD.

## Ketone body biosynthesis, acetyl-CoA => acetoacetate/3-hydroxybutyrate/acetone (module M00088, partly present)
Step 1: Acetyl-CoA <=> Acetoacetyl-CoA. 2 Acetyl-CoA <=> CoA + Acetoacetyl-CoA (R00238, EC 2.3.1.9). Catalysed by acetyl-CoA C-acetyltransferase: BKD03_02995, BKD03_04725.
Step 2: Acetoacetyl-CoA + Acetyl-CoA => (S)-3-Hydroxy-3-methylglutaryl-CoA. Reaction R01978. No gene is listed for this step.
Step 3: (S)-3-Hydroxy-3-methylglutaryl-CoA => Acetoacetate + Acetyl-CoA. (S)-3-Hydroxy-3-methylglutaryl-CoA <=> Acetyl-CoA + Acetoacetate (R01360, EC 4.1.3.4). Catalysed by hydroxymethylglutaryl-CoA lyase: BKD03_10785.
Step 4: Acetoacetate <=> (R)-3-Hydroxybutanoate. (R)-3-Hydroxybutanoate + NAD+ <=> Acetoacetate + NADH + H+ (R01361, EC 1.1.1.30). Catalysed by 3-hydroxybutyrate dehydrogenase: BKD03_12955.
Step 5: From the product of step 3: Acetoacetate => Acetone. Reaction R01366. No gene is listed for this step.

## Further reactions
Acetoacetate => Acetoacetyl-CoA. ATP + Acetoacetate + CoA <=> AMP + Diphosphate + Acetoacetyl-CoA (R01357, EC 6.2.1.16). Catalysed by acetoacetyl-CoA synthetase: BKD03_10765.
Succinate <=> Fumarate. Quinone + Succinate <=> Hydroquinone + Fumarate (R02164, EC 1.3.5.1). Catalysed by succinate dehydrogenase flavoprotein subunit: BKD03_12330; succinate dehydrogenase iron-sulfur subunit: BKD03_12335; succinate dehydrogenase cytochrome b subunit: BKD03_12320; succinate dehydrogenase membrane anchor subunit: BKD03_12325.
Pyruvate => (S)-2-Acetolactate. (S)-2-Acetolactate + CO2 <=> 2 Pyruvate (R00226, EC 2.2.1.6). Catalysed by acetolactate synthase I/II/III large subunit: BKD03_01830, BKD03_15000; acetolactate synthase I/III small subunit: BKD03_15005.
Butanoyl-CoA => Crotonoyl-CoA. Butanoyl-CoA + FAD <=> FADH2 + Crotonoyl-CoA (R01175, EC 1.3.8.1). Catalysed by butyryl-CoA dehydrogenase: BKD03_02990.
Crotonoyl-CoA <=> (S)-3-Hydroxybutanoyl-CoA. (S)-3-Hydroxybutanoyl-CoA <=> Crotonoyl-CoA + H2O (R03026, EC 4.2.1.150, 4.2.1.17). Catalysed by enoyl-CoA hydratase: BKD03_05295, BKD03_10875; short-chain-enoyl-CoA hydratase: BKD03_11560; 3-hydroxyacyl-CoA dehydrogenase / enoyl-CoA hydratase / 3-hydroxybutyryl-CoA epimerase: BKD03_04720.
(S)-3-Hydroxybutanoyl-CoA <=> Acetoacetyl-CoA. (S)-3-Hydroxybutanoyl-CoA + NAD+ <=> Acetoacetyl-CoA + NADH + H+ (R01975, EC 1.1.1.35). Catalysed by 3-hydroxyacyl-CoA dehydrogenase / enoyl-CoA hydratase / 3-hydroxybutyryl-CoA epimerase: BKD03_04720.
(S)-3-Hydroxybutanoyl-CoA <=> Acetoacetyl-CoA. (S)-3-Hydroxybutanoyl-CoA + NADP+ <=> Acetoacetyl-CoA + NADPH + H+ (R01976, EC 1.1.1.157). Catalysed by 3-hydroxybutyryl-CoA dehydrogenase: BKD03_05290, BKD03_11935.
(S)-3-Hydroxybutanoyl-CoA <=> (R)-3-Hydroxybutanoyl-CoA (R03276, EC 5.1.2.3). Catalysed by 3-hydroxyacyl-CoA dehydrogenase / enoyl-CoA hydratase / 3-hydroxybutyryl-CoA epimerase: BKD03_04720.
Succinyl-CoA <=> Succinate. Succinyl-CoA + Acetate <=> Acetyl-CoA + Succinate (R10343, EC 2.8.3.18). Catalysed by succinyl-CoA:acetate CoA-transferase: BKD03_17080.

## Modules complete in this genome
GABA (gamma-Aminobutyrate) shunt (M00027)
